Nicotinate and nicotinamide metabolism in an organism or community that the file does not name
Subsystem of Armatimonadota (hariszaf/metabolic_toy_model), a genome-scale metabolic model of an organism or community that the file does not name. It holds 11 reactions and 11 genes.
The model file names no subsystems; reactions are grouped by the subsystem or pathway that their identifiers have in BiGG, VMH, KEGG or MetaCyc, so a group may be only a fragment of its pathway.

reaction | equation | compartment | EC | gene rule | PMID
rxn00077_c0: ATP:NAD+ 2'-phosphotransferase | ATP + NAD => NADP + ADP + H+ | cytosol | 2.7.1.23 | ENSB:P3yBf9fOngYuyx4 | -
rxn00338_c0: L-aspartate:oxygen oxidoreductase | O2 + L-Aspartate => H2O2 + H+ + Iminoaspartate | cytosol | 1.4.3.16 | ENSB:uPzOGU8iPMvq_Os | -
rxn02988_c0: glycerone phosphate:iminosuccinate alkyltransferase (cyclizing) | Glycerone-phosphate + Iminoaspartate => 2 H2O + Phosphate + Quinolinate | cytosol | 2.5.1.72 | ENSB:lwcnVGToJE_x2OU | -
rxn02402_c0: Nicotinate-nucleotide:pyrophosphate phosphoribosyltransferase (carboxylating) | H+ + PRPP + Quinolinate => CO2 + PPi + Nicotinate ribonucleotide | cytosol | 2.4.2.19 | ENSB:dV6p1mp0DNw9HwJ | -
rxn02400_c0: Nicotinate D-ribonucleotide phosphohydrolase | H2O + Nicotinate ribonucleotide => Phosphate + Nicotinate D-ribonucleoside | cytosol | 3.1.3.5 | ENSB:I29gE4uKTmpueew or ENSB:3Py1WtXa8FQlsuR or ENSB:5cbb4FsBo5CClan | -
rxn01669_c0: Nicotinamide-D-ribonucleotide amidohydrolase | H2O + Nicotinamide ribonucleotide <=> NH3 + Nicotinate ribonucleotide | cytosol | 3.5.1.42 | ENSB:_7u1i9AlFhE4F4a | -
rxn02155_c0: ATP:nicotinamide-nucleotide adenylyltransferase | ATP + Nicotinate ribonucleotide <=> PPi + Deamido-NAD | cytosol | 2.7.7.1, 2.7.7.18 | ENSB:-91ja2EvWM3b8gV | -
rxn00138_c0: deamido-NAD+:ammonia ligase (AMP-forming) | ATP + NH3 + Deamido-NAD => NAD + PPi + AMP + 2 H+ | cytosol | 6.3.1.5, 6.3.5.1 | ENSB:tNRPo1YJHhLd98k | -
rxn01670_c0: Nicotinamide ribonucleotide phosphohydrolase | H2O + Nicotinamide ribonucleotide => Phosphate + N-Ribosylnicotinamide | cytosol | 3.1.3.5 | ENSB:I29gE4uKTmpueew or ENSB:3Py1WtXa8FQlsuR | -
rxn01671_c0: ATP:N-ribosylnicotinamide 5'-phosphotransferase | ATP + N-Ribosylnicotinamide => ADP + H+ + Nicotinamide ribonucleotide | cytosol | 2.7.1.22 | ENSB:wt30kIUluTvbJTe | -
rxn00105_c0: ATP:nicotinamide-nucleotide adenylyltransferase | ATP + Nicotinamide ribonucleotide => NAD + PPi | cytosol | 2.7.7.1, 2.7.7.18 | ENSB:wt30kIUluTvbJTe or ENSB:-91ja2EvWM3b8gV | -

Genes: ENSB:lwcnVGToJE_x2OU, ENSB:I29gE4uKTmpueew, ENSB:3Py1WtXa8FQlsuR, ENSB:5cbb4FsBo5CClan, ENSB:_7u1i9AlFhE4F4a, ENSB:dV6p1mp0DNw9HwJ, ENSB:-91ja2EvWM3b8gV, ENSB:wt30kIUluTvbJTe, ENSB:P3yBf9fOngYuyx4, ENSB:uPzOGU8iPMvq_Os, ENSB:tNRPo1YJHhLd98k